Terpenoid backbone biosynthesis in Bifidobacterium longum NCC2705
Subsystem of Bifidobacterium longum NCC2705 (yash-yadav-official/Community_FastSL), a genome-scale metabolic model of Bifidobacterium longum NCC2705. It holds 10 reactions and 7 genes.

1. 1-deoxy-D-xylulose 5-phosphate synthase (DXPS), EC 4.1.3.37
   Glyceraldehyde 3-phosphate + H+ + pyruvate -> CO2 + 1-deoxy-D-xylulose 5-phosphate  (cytoplasm)
   Genes: 206672.9.peg.842

2. 1-deoxy-D-xylulose reductoisomerase, reversible (DXPRIr), EC 1.1.1.267
   1-deoxy-D-xylulose 5-phosphate + H+ + NADPH <-> 2-C-methyl-D-erythritol 4-phosphate + NADP+  (cytoplasm)
   Genes: 206672.9.peg.104

3. 2-C-methyl-D-erythritol 4-phosphate cytidylyltransferase (MEPCT), EC 2.7.7.60
   2-C-methyl-D-erythritol 4-phosphate + CTP + H+ -> 4-(cytidine 5-diphospho)-2-C-methyl-D-erythritol + Diphosphate  (cytoplasm)
   Genes: 206672.9.peg.1063

4. 4-(cytidine 5-diphospho)-2-C-methyl-D-erythritol kinase (CDPMEK), EC 2.7.1.148
   4-(cytidine 5-diphospho)-2-C-methyl-D-erythritol + ATP -> 2-phospho-4-(cytidine 5-diphospho)-2-C-methyl-D-erythritol + ADP + H+  (cytoplasm)
   Genes: 206672.9.peg.1387

5. 2-C-methyl-D-erythritol 2,4-cyclodiphosphate synthase (MECDPS), EC 4.6.1.12
   2-phospho-4-(cytidine 5-diphospho)-2-C-methyl-D-erythritol -> 2-C-methyl-D-erythritol 2,4-cyclodiphosphate + CMP  (cytoplasm)
   Genes: 206672.9.peg.699

6. 2C-methyl-D-erythritol 2,4 cyclodiphosphate dehydratase (MECDPDH2), EC 1.17.7.1
   2-C-methyl-D-erythritol 2,4-cyclodiphosphate + NADH -> 1-hydroxy-2-methyl-2-(E)-butenyl 4-diphosphate + H2O + NAD+  (cytoplasm)
   Genes: 206672.9.peg.105

7. 1-hydroxy-2-methyl-2-(E)-butenyl 4-diphosphate reductase (dmpp) (DMPPS), EC 1.17.1.2
   1-hydroxy-2-methyl-2-(E)-butenyl 4-diphosphate + H+ + NADH -> Dimethylallyl diphosphate + H2O + NAD+  (cytoplasm)
   Genes: 206672.9.peg.218

8. 4-hydroxy-3-methylbut-2-enyl diphosphate reductase (NADP), reversible (DMPPS2r), EC 1.17.1.2
   1-hydroxy-2-methyl-2-(E)-butenyl 4-diphosphate + H+ + NADPH <-> Dimethylallyl diphosphate + H2O + NADP+  (cytoplasm)
   Genes: 206672.9.peg.218

9. 1-hydroxy-2-methyl-2-(E)-butenyl 4-diphosphate reductase (ipdp) (IPDPS), EC 1.17.1.2
   1-hydroxy-2-methyl-2-(E)-butenyl 4-diphosphate + H+ + NADH -> H2O + Isopentenyl diphosphate + NAD+  (cytoplasm)
   Genes: 206672.9.peg.218

10. isopentenyl-diphosphateNAD(P)+ oxidoreductase (IPDPS2), EC 1.17.1.2
   1-hydroxy-2-methyl-2-(E)-butenyl 4-diphosphate + H+ + NADPH -> H2O + Isopentenyl diphosphate + NADP+  (cytoplasm)
   Genes: 206672.9.peg.218